One subsystem of AGORA2 Bradyrhizobium yuanmingense CCBAU 35157, a genome-scale metabolic model of Bradyrhizobium yuanmingense CCBAU 35157, version 2.01: 9 reactions and 13 genes.

reaction | equation | compartment | EC | gene rule | PMID
acyl-carrier protein synthase | apoprotein + Coenzyme A -> acyl carrier protein + proton + adenosine 3,5-bismonophosphate(4-) | cytosol | 2.7.8.7 | IC46_RS34335 | -
3-methyl-2-oxobutanoate hydroxymethyltransferase | 3-methyl-2-oxobutanoate + Water + 5,10-Methylenetetrahydrofolate -> 2-Dehydropantoate + 5,6,7,8-Tetrahydrofolate | cytosol | 2.1.2.11 | IC46_RS04345 | -
2 dehydropantoate 2 reductase | 2-Dehydropantoate + proton + Nicotinamide adenine dinucleotide phosphate - reduced <-> Nicotinamide adenine dinucleotide phosphate + (R)-Pantoate | cytosol | 1.1.1.169 | IC46_RS16830 or (IC46_RS14955 or IC46_RS33215 or IC46_RS10565 or IC46_RS33100) | -
pantothenate synthase | beta-alanine + ATP + (R)-Pantoate -> AMP + proton + (R)-Pantothenate + Diphosphate | cytosol | 6.3.2.1 | IC46_RS04350 or IC46_RS34775 or IC46_RS33745 | -
Pantothenate Kinase | ATP + (R)-Pantothenate -> D-4-Phosphopantothenate + ADP + proton | cytosol | 2.7.1.33 | IC46_RS10875 | -
Phosphopantothenate-Cysteine Ligase | D-4-Phosphopantothenate + ATP + L-cysteine -> N-((R)-4-Phosphopantothenoyl)-L-cysteine + AMP + proton + Diphosphate | cytosol | 6.3.2.-, 6.3.2.5 | - | -
Phosphopantothenoylcysteine Decarboxylase | N-((R)-4-Phosphopantothenoyl)-L-cysteine + proton -> Carbon dioxide + Pantetheine 4-phosphate | cytosol | 4.1.1.36 | - | -
Phosphopantetheine Adenylyltransferase (Ec 2.7.7.3) | ATP + proton + Pantetheine 4-phosphate -> Dephospho-CoA + Diphosphate | cytosol | - | IC46_RS28195 | -
Dephospho Coenzyme A Kinase | ATP + Dephospho-CoA -> ADP + Coenzyme A + proton | cytosol | 2.7.1.24 | IC46_RS10790 | -

Subsystem: CoA synthesis